Cardiolipin Biosynthesis CL(18:4(6Z,9Z,12Z,15Z)/14:0/20:5(5Z,8Z,11Z,14Z,17Z)/20:2(11Z,14Z)) (SMP0218998)

Organism: Homo sapiens
Category: Metabolite Pathway / Metabolic

Summary:
Cardiolipin (CL) is an important component of the inner mitochondrial membrane where it constitutes about 20% of the total lipid composition. It is essential for the optimal function of numerous enzymes that are involved in mitochondrial energy metabolism (Wikipedia). Cardiolipin biosynthesis occurs mainly in the mitochondria, but there also exists an alternative synthesis route for CDP-diacylglycerol that takes place in the endoplasmic reticulum. This second route may supplement this pathway. All membrane-localized enzymes are coloured dark green in the image. First, dihydroxyacetone phosphate (or glycerone phosphate) from glycolysis is used by the cytosolic enzyme glycerol-3-phosphate dehydrogenase [NAD(+)] to synthesize sn-glycerol 3-phosphate. Second, the mitochondrial outer membrane enzyme glycerol-3-phosphate acyltransferase esterifies an acyl-group to the sn-1 position of sn-glycerol 3-phosphate to form 1-acyl-sn-glycerol 3-phosphate (lysophosphatidic acid or LPA). Third, the enzyme 1-acyl-sn-glycerol-3-phosphate acyltransferase converts LPA into phosphatidic acid (PA or 1,2-diacyl-sn-glycerol 3-phosphate) by esterifying an acyl-group to the sn-2 position of the glycerol backbone. PA is then transferred to the inner mitochondrial membrane to continue cardiolipin synthesis. Fourth, magnesium-dependent phosphatidate cytidylyltransferase catalyzes the conversion of PA into CDP-diacylglycerol. Fifth, CDP-diacylglycerol--glycerol-3-phosphate 3-phosphatidyltransferase synthesizes phosphatidylglycerophosphate (PGP). Sixth, phosphatidylglycerophosphatase and protein-tyrosine phosphatase dephosphorylates PGP to form phosphatidylglycerol (PG). Last, cardiolipin synthase catalyzes the synthesis of cardiolipin by transferring a phosphatidyl group from a second CDP-diacylglycerol to PG. It requires a divalent metal cation cofactor.

Proteins:
Glycerol-3-phosphate dehydrogenase [NAD(+)], cytoplasmic (GPD1, P21695); 1-Acyl-sn-glycerol-3-phosphate acyltransferase epsilon (AGPAT5, Q9NUQ2); Phosphatidate cytidylyltransferase 2 (CDS2, O95674); CDP-diacylglycerol--glycerol-3-phosphate 3-phosphatidyltransferase, mitochondrial (PGS1, Q32NB8); Phosphatidylglycerophosphatase and protein-tyrosine phosphatase 1 (PTPMT1, Q8WUK0); Cardiolipin synthase (CRLS1, Q9UJA2); Glycerol-3-phosphate acyltransferase

Genes in the diagram:
GPAM

Metabolites:
Coenzyme A; Cytidine monophosphate; Cytidine triphosphate; Dihydroxyacetone phosphate; Glycerol 3-phosphate; Hydrogen Ion; LysoPA(18:4(6Z,9Z,12Z,15Z)/0:0); NAD; NADH; PA(18:4(6Z,9Z,12Z,15Z)/14:0); PG(16:0/16:0); Phosphate; Pyrophosphate; Stearidonoyl-CoA; Tetradecanoyl-CoA ; Water

Reactions among these elements:
1. Dihydroxyacetone phosphate + NADH => Glycerol 3-phosphate + NAD; enzyme: Glycerol-3-phosphate dehydrogenase [NAD(+)], cytoplasmic (GPD1)
2. Stearidonoyl-CoA + Glycerol 3-phosphate => Coenzyme A + LysoPA(18:4(6Z,9Z,12Z,15Z)/0:0); enzyme: Glycerol-3-phosphate acyltransferase (GPAM)

References:
PMID 16678169, PMID 21173190, PMID 22409430, PMID 18238778, PMID 16460752, PMID 24549054, PMID 7772607, PMID 14702039, PMID 17974005